De Novo Triacylglycerol Biosynthesis TG(19:0/19:0/a-25:0) (SMP0108923, PW109966)

Organism: Bos taurus
Category: Metabolic
Propagated by homology from PW034304

Summary:
A triglyceride (TG, triacylglycerol, TAG, or triacylglyceride) is an ester derived from glycerol and three fatty acids. Triglycerides are the main constituents of body fat in humans and other animals, as well as vegetable fat. They are also present in the blood to enable the bidirectional transference of adipose fat and blood glucose from the liver, and are a major component of human skin oils (Wikipedia). De novo biosynthesis of triglycerides is also known as the phosphatidic acid pathway, and it is mainly associated with the liver and adipose tissue. All membrane-localized enzymes are coloured dark green in the image. First, dihydroxyacetone phosphate (or glycerone phosphate) from glycolysis is used by the cytosolic enzyme glycerol-3-phosphate dehydrogenase [NAD(+)] to synthesize sn-glycerol 3-phosphate. Second, the mitochondrial outer membrane enzyme glycerol-3-phosphate acyltransferase esterifies an acyl-group to the sn-1 position of sn-glycerol 3-phosphate to form 1-acyl-sn-glycerol 3-phosphate (lysophosphatidic acid or LPA). The next three steps are localized to the endoplasmic reticulum membrane. The enzyme 1-acyl-sn-glycerol-3-phosphate acyltransferase converts LPA into phosphatidic acid (1,2-diacyl-sn-glycerol 3-phosphate) by esterifying an acyl-group to the sn-2 position of the glycerol backbone. Next, magnesium-dependent phosphatidate phosphatase catalyzes the conversion of phosphatidic acid into diacylglycerol. Last, the enzyme diacylglycerol O-acyltransferase synthesizes triacylglycerol from diacylglycerol and a fatty acyl-CoA.

Steps:
1. NADH + Dihydroxyacetone phosphate + Hydrogen Ion => NAD + Glycerol 3-phosphate; catalysed by Glycerol-3-phosphate dehydrogenase [NAD(+)], cytoplasmic (GPD1)
2. Nonadecanoyl-CoA + Glycerol 3-phosphate => Coenzyme A + LPA(19:0/0:0); catalysed by Dihydroxyacetone phosphate acyltransferase (GNPAT)
3. Transport: LPA(19:0/0:0) [Mitochondrial Outer Membrane] => LPA(19:0/0:0) [Endoplasmic Reticulum Membrane]
4. Nonadecanoyl-CoA + LPA(19:0/0:0) => Coenzyme A + PA(19:0/19:0); catalysed by 1-acyl-sn-glycerol-3-phosphate acyltransferase alpha (AGPAT1)
5. PA(19:0/19:0) + Water => DG(19:0/19:0/0:0) + Phosphate; catalysed by Lipin 1 (LPIN1)
6. DG(19:0/19:0/0:0) + Anteisopentacosanoyl-CoA => Coenzyme A + TG(19:0/19:0/a-25:0); catalysed by Diacylglycerol O-acyltransferase 1 (DGAT1)

Linked pathways:
Glycolysis via Dihydroxyacetone phosphate

Proteins:
Glycerol-3-phosphate dehydrogenase [NAD(+)], cytoplasmic (GPD1, Q5EA88); Dihydroxyacetone phosphate acyltransferase (GNPAT, A4IF87); Lipin 1 (LPIN1, E1BPE8); Diacylglycerol O-acyltransferase 1 (DGAT1, Q8MK44); 1-acyl-sn-glycerol-3-phosphate acyltransferase alpha (AGPAT1, Q95JH2)

Metabolites:
Anteisopentacosanoyl-CoA; Coenzyme A; DG(19:0/19:0/0:0); Dihydroxyacetone phosphate; Glycerol 3-phosphate; Hydrogen Ion; LPA(19:0/0:0); NAD; NADH; Nonadecanoyl-CoA; PA(19:0/19:0); Phosphate; TG(19:0/19:0/a-25:0); Water

References:
PMID 8944226